Streptococcus pneumoniae R6 SEED model (ModelSEED/ProjectNotebooks): Proline Synthesis
Organism: Streptococcus pneumoniae R6
5 reactions and 4 genes.

reaction | equation | compartment | EC | gene rule | PMID
rxn00179: ATP:L-glutamate 5-phosphotransferase | ATP + L-Glutamate + H+ <-> ADP + L-Glutamyl 5-phosphate | cytosol | 2.7.2.11 | peg.832 | -
rxn02373: L-Glutamate-5-semialdehyde:NADP+ 5-oxidoreductase (phosphorylationg) | NADPH + L-Glutamyl 5-phosphate -> NADP + Phosphate + L-Glutamate5-semialdehyde | cytosol | 1.2.1.41 | peg.833 | -
rxn00929: L-Proline:NAD+ 5-oxidoreductase | NAD + L-Proline <-> NADH + H+ + 1-Pyrroline-5-carboxylate | cytosol | 1.5.1.2 | peg.834 | -
rxn00931: L-Proline:NADP+ 5-oxidoreductase | NADP + L-Proline <-> NADPH + H+ + 1-Pyrroline-5-carboxylate | cytosol | 1.5.1.2 | peg.834 | -
rxn00184: L-Glutamate:NADP+ oxidoreductase (deaminating) | H2O + NADP + L-Glutamate <-> NADPH + NH3 + 2-Oxoglutarate + H+ | cytosol | 1.4.1.3 | peg.1180 | -

Genes: peg.832, peg.834, peg.833, peg.1180